A KEGG organism pathway
Organism: Rhodococcus sp. M8-50 (Prokaryotes > Bacteria > Actinomycetota > Rhodococcus)
Derived from the reference map by orthology, which does not show that the pathway is active here.
Only part of this genome's gene assignments is listed here.

## Reaction sequence 1 (genes listed for only part of it)
(1) Cob(II)yrinate a,c diamide => Adenosyl cobyrinate a,c diamide. 2 ATP + 2 Cob(II)yrinate a,c diamide + [Reduced NADPH---hemoprotein reductase] <=> 2 Triphosphate + 2 Adenosyl cobyrinate a,c diamide + [Oxidized NADPH---hemoprotein reductase] (R12184, EC 2.5.1.17). Catalysed by cob(I)alamin adenosyltransferase: cobO (QWW67_10225).
(2) Adenosyl cobyrinate a,c diamide => Adenosyl cobyrinate hexaamide. Reaction R05225.
(3) Adenosyl cobyrinate hexaamide => Adenosyl cobinamide. Reaction R07302.
(4) Adenosyl cobinamide => Adenosyl cobinamide phosphate. Adenosyl cobinamide + ATP <=> Adenosyl cobinamide phosphate + ADP (R05221, EC 2.7.1.156). Catalysed by adenosylcobinamide kinase / adenosylcobinamide-phosphate guanylyltransferase: QWW67_10045. Alternatively: Adenosyl cobinamide + GTP <=> Adenosyl cobinamide phosphate + GDP (R06558, EC 2.7.1.156). Catalysed by adenosylcobinamide kinase / adenosylcobinamide-phosphate guanylyltransferase: QWW67_10045.
(5) Adenosyl cobinamide phosphate => Adenosine-GDP-cobinamide. Adenosyl cobinamide phosphate + GTP <=> Adenosine-GDP-cobinamide + Diphosphate (R05222, EC 2.7.7.62). Catalysed by adenosylcobinamide kinase / adenosylcobinamide-phosphate guanylyltransferase: QWW67_10045.
(6) New starting compound: Dimethylbenzimidazole => N1-(5-Phospho-alpha-D-ribosyl)-5,6-dimethylbenzimidazole. Nicotinate D-ribonucleotide + Dimethylbenzimidazole <=> Nicotinate + N1-(5-Phospho-alpha-D-ribosyl)-5,6-dimethylbenzimidazole + H+ (R04148, EC 2.4.2.21). Catalysed by nicotinate-nucleotide--dimethylbenzimidazole phosphoribosyltransferase: cobT (QWW67_05320).
(7) N1-(5-Phospho-alpha-D-ribosyl)-5,6-dimethylbenzimidazole => alpha-Ribazole. Reaction R04594.
(8) Adenosine-GDP-cobinamide + alpha-Ribazole => Cobamide coenzyme. Cobamide coenzyme + GMP <=> Adenosine-GDP-cobinamide + alpha-Ribazole (R05223, EC 2.7.8.26). Catalysed by adenosylcobinamide-GDP ribazoletransferase: QWW67_05325.

## Reaction sequence 2 (genes listed for only part of it)
(1) L-Glutamyl-tRNA(Glu) => (S)-4-Amino-5-oxopentanoate. Reaction R04109.
(2) (S)-4-Amino-5-oxopentanoate => 5-Aminolevulinate. 5-Aminolevulinate <=> (S)-4-Amino-5-oxopentanoate (R02272, EC 5.4.3.8). Catalysed by glutamate-1-semialdehyde 2,1-aminomutase: hemL (QWW67_08990).
(3) 5-Aminolevulinate => Porphobilinogen. 2 5-Aminolevulinate <=> Porphobilinogen + 2 H2O (R00036, EC 4.2.1.24). Catalysed by porphobilinogen synthase: hemB (QWW67_09045).
(4) Porphobilinogen => Hydroxymethylbilane. 4 Porphobilinogen + H2O <=> Hydroxymethylbilane + 4 Ammonia (R00084, EC 2.5.1.61). Catalysed by hydroxymethylbilane synthase: hemC (QWW67_09055).
(5) Hydroxymethylbilane => Uroporphyrinogen III. Reaction R03165.
(6) Uroporphyrinogen III => Precorrin 2. 2 S-Adenosyl-L-methionine + Uroporphyrinogen III <=> 2 S-Adenosyl-L-homocysteine + Precorrin 2 (R03194, EC 2.1.1.107). Catalysed by uroporphyrin-III C-methyltransferase / precorrin-2 dehydrogenase / sirohydrochlorin ferrochelatase: cobA (QWW67_01340).
(7) Precorrin 2 => Sirohydrochlorin. Precorrin 2 + NAD+ <=> Sirohydrochlorin + NADH + H+ (R03947, EC 1.3.1.76). Catalysed by uroporphyrin-III C-methyltransferase / precorrin-2 dehydrogenase / sirohydrochlorin ferrochelatase: cobA.
(8) Sirohydrochlorin => Siroheme. Siroheme + 2 H+ <=> Fe2+ + Sirohydrochlorin (R02864, EC 4.99.1.4). Catalysed by uroporphyrin-III C-methyltransferase / precorrin-2 dehydrogenase / sirohydrochlorin ferrochelatase: cobA.

## Reaction sequence 3 (genes listed for only part of it)
(1) L-Glutamate => L-Glutamyl-tRNA(Glu). tRNA(Glu) + L-Glutamate + ATP <=> L-Glutamyl-tRNA(Glu) + Diphosphate + AMP (R05578, EC 6.1.1.17). Catalysed by glutamyl-tRNA synthetase: gltX (QWW67_06065), gluQRS (QWW67_19250).
(2) L-Glutamyl-tRNA(Glu) => (S)-4-Amino-5-oxopentanoate. Reaction R04109.
(3) (S)-4-Amino-5-oxopentanoate => 5-Aminolevulinate. Reaction R02272 (hemL), as in step 2 of reaction sequence 2.
(4) 5-Aminolevulinate => Porphobilinogen. Reaction R00036 (hemB), as in step 3 of reaction sequence 2.
(5) Porphobilinogen => Hydroxymethylbilane. Reaction R00084 (hemC), as in step 4 of reaction sequence 2.
(6) Hydroxymethylbilane => Uroporphyrinogen III. Reaction R03165.
(7) Uroporphyrinogen III => Coproporphyrinogen III. Uroporphyrinogen III <=> Coproporphyrinogen III + 4 CO2 (R03197, EC 4.1.1.37). Catalysed by uroporphyrinogen decarboxylase: hemE (QWW67_02070).
(8) Coproporphyrinogen III => Protoporphyrinogen IX. Reaction R03220 or R06895.
(9) Protoporphyrinogen IX => Protoporphyrin. Reaction R03222 or R09489 or R12605.
(10) Protoporphyrin => Heme. Reaction R00310.

## Further reactions
* Cobalt-dihydro-precorrin 6 => Cobalt-precorrin 7. Cobalt-dihydro-precorrin 6 + S-Adenosyl-L-methionine <=> Cobalt-precorrin 7 + S-Adenosyl-L-homocysteine + CO2 (R07774, EC 2.1.1.196). Catalysed by precorrin-6B C5,15-methyltransferase / cobalt-precorrin-6B C5,C15-methyltransferase: cbiE (QWW67_10215).
* Cobalt-precorrin 7 => Cobalt-precorrin 8. Cobalt-precorrin 7 + S-Adenosyl-L-methionine <=> Cobalt-precorrin 8 + S-Adenosyl-L-homocysteine (R07775, EC 2.1.1.289). Catalysed by precorrin-6B C5,15-methyltransferase / cobalt-precorrin-6B C5,C15-methyltransferase: cbiE.
* Precorrin 5 => Precorrin 6X. Precorrin 6X + Acetate + S-Adenosyl-L-homocysteine <=> Precorrin 5 + S-Adenosyl-L-methionine + H2O (R05219, EC 2.1.1.152). Catalysed by precorrin-6A synthase: cobF (QWW67_10185).
* Precorrin 6Y => Precorrin 8X. 2 S-Adenosyl-L-methionine + Precorrin 6Y <=> 2 S-Adenosyl-L-homocysteine + Precorrin 8X + CO2 (R05149, EC 2.1.1.132). Catalysed by precorrin-6B C5,15-methyltransferase / cobalt-precorrin-6B C5,C15-methyltransferase: cbiE.
* Hydrogenobyrinate a,c diamide => Cob(II)yrinate a,c diamide. Hydrogenobyrinate a,c diamide + Cobalt ion + ATP + H2O <=> Cob(II)yrinate a,c diamide + Orthophosphate + ADP + H+ (R05227, EC 6.6.1.2). Catalysed by cobaltochelatase CobN: cobN (QWW67_10190).
* Cob(I)yrinate a,c diamide => Adenosyl cobyrinate a,c diamide. Cob(I)yrinate a,c diamide + ATP <=> Adenosyl cobyrinate a,c diamide + Triphosphate (R05220, EC 2.5.1.17). Catalysed by cob(I)alamin adenosyltransferase: cobO.
* Uroporphyrinogen I => Coproporphyrinogen I. Uroporphyrinogen I <=> Coproporphyrinogen I + 4 CO2 (R04972, EC 4.1.1.37). Catalysed by uroporphyrinogen decarboxylase: hemE.
* Fe2+ => Fe3+. Oxygen + 4 Fe2+ + 4 H+ <=> 4 Fe3+ + 2 H2O (R00078, EC 1.16.3.1). Catalysed by bacterioferritin: bfr (QWW67_15775).
* Cob(I)alamin => Cobamide coenzyme. ATP + Cob(I)alamin <=> Triphosphate + Cobamide coenzyme (R01492, EC 2.5.1.17). Catalysed by cob(I)alamin adenosyltransferase: cobO.
* Cobinamide => Adenosyl cobinamide. ATP + Cobinamide <=> Triphosphate + Adenosyl cobinamide (R07268, EC 2.5.1.17). Catalysed by cob(I)alamin adenosyltransferase: cobO.

This pathway is Porphyrin metabolism - Rhodococcus sp. M8-50.
KEGG pathway rhos00860
Class: Metabolism > Metabolism of cofactors and vitamins

Porphyrins are a group of chemical compounds with the backbone ring structure consisting of four linked pyrrole units. Metal complexes of porphyrins, as well as those of corrinoids with the one-carbon shorter ring structure, play important biological roles. They include iron-containing heme, magnesium-containing chlorophyll, nickel-containing coenzyme F430 and cobalt-containing cobamide (such as vitamin B12 coenzyme) as shown in this map.

## Modules complete in this genome
* Cobalamin biosynthesis, cobyrinate a,c-diamide => cobalamin (M00122)
